One subsystem of Model Exported from COBRA Toolbox (hongzhonglu/yeast_GEM_multi_omics_analysis), a genome-scale metabolic model of Saccharomyces cerevisiae S288C: 30 reactions and 3 genes.

1. octadecanoate (n-C18:0) transport
   stearate (s_1449) <=> stearate (s_1451)  (cytoplasm)
   Genes: PXA2 [YKL188C] and PXA1 [YPL147W]

2. 4-hydroxy-2-oxoglutarate transport
   4-hydroxy-2-oxoglutarate (s_0282) <=> 4-hydroxy-2-oxoglutarate (s_0284)  (cytoplasm)

3. acetylcarnitine transport
   O-acetylcarnitine (s_1237) => O-acetylcarnitine (s_1235)  (cytoplasm)

4. AKG transporter, peroxisome
   2-oxoglutarate (s_0180) <=> 2-oxoglutarate (s_0184)  (cytoplasm)

5. aspartate-glutamate transporter
   L-aspartate (s_0973) + L-glutamate (s_0995) <=> L-aspartate (s_0976) + L-glutamate (s_0991)  (cytoplasm)

6. carnitine transport
   (R)-carnitine (s_0021) => (R)-carnitine (s_0024)  (cytoplasm)

7. carnitine-acetylcarnitine carrier
   (R)-carnitine (s_0021) + O-acetylcarnitine (s_1237) => (R)-carnitine (s_0024) + O-acetylcarnitine (s_1235)  (cytoplasm)

8. CO2 transport
   CO2 (s_0456) <=> CO2 (s_0462)  (cytoplasm)

9. coenzyme A transport
   CoA (s_0534) <=> CoA (s_0529)  (cytoplasm)

10. diphosphate transport
   diphosphate (s_0633) <=> diphosphate (s_0638)  (cytoplasm)

11. fatty acid transport
   decanoate (s_0595) <=> decanoate (s_0600)  (cytoplasm)
   Genes: FAT1 [YBR041W]

12. fatty acid transport
   palmitoleate (s_1293) <=> palmitoleate (s_1298)  (cytoplasm)
   Genes: FAT1 [YBR041W]

13. fatty acid transport
   octanoate (s_1248) <=> octanoate (s_1253)  (cytoplasm)

14. glyoxylate transport
   glyoxylate (s_0779) <=> glyoxylate (s_0781)  (cytoplasm)

15. H+ diffusion
   H+ (s_0794) <=> H+ (s_0801)  (cytoplasm)

16. L-erythro-4-hydroxyglutamate transport
   erythro-4-hydroxy-L-glutamic acid (s_0677) <=> erythro-4-hydroxy-L-glutamic acid (s_0679)  (cytoplasm)

17. NMN transport
   NMN (s_1224) <=> NMN (s_1228)  (cytoplasm)

18. O2 transport
   oxygen (s_1275) <=> oxygen (s_1279)  (cytoplasm)

19. oxidized thioredoxin transport
   TRX1 disulphide (s_1620) <=> TRX1 disulphide (s_1623)  (cytoplasm)

20. reduced thioredoxin transport
   TRX1 (s_1616) <=> TRX1 (s_1619)  (cytoplasm)

21. tyrosine transport
   L-tyrosine (s_1051) <=> L-tyrosine (s_1054)  (cytoplasm)

22. water diffusion
   H2O (s_0803) <=> H2O (s_0809)  (cytoplasm)

23. fatty acyl-CoA transport via ABC system (C20:0)
   ATP + H2O + icosanoyl-CoA => ADP + H+ + phosphate + icosanoyl-CoA  (cytoplasm)
   Genes: PXA2 [YKL188C] and PXA1 [YPL147W]

24. butyrate (n-C4:0) transport, cytoplasm-peroxisome
   butyrate (s_2828) <=> butyrate (s_2882)  (cytoplasm)

25. hexanoate (n-C6:0) transport, cytoplasm-peroxisome
   hexanoate (s_2829) <=> hexanoate (s_2883)  (cytoplasm)

26. 3-(4-hydroxyphenyl)pyruvate transport
   3-(4-hydroxyphenyl)pyruvate (s_0204) + H+ (s_0794) <=> 3-(4-hydroxyphenyl)pyruvate (s_0206) + H+ (s_0801)  (cytoplasm)

27. propionate transport, cytosol
   propionate (s_4251) <=> propionate (s_4250)  (cytoplasm)
   Note: added for FA ester pathways (PR #190)

28. citrate/isocitrate antiport
   citrate (s_0522) + isocitrate (s_0942) <=> citrate (s_0525) + isocitrate (s_0940)  (cytoplasm)

29. citrate/malate antiport
   (S)-malate (s_0066) + citrate (s_0525) <=> (S)-malate (s_0069) + citrate (s_0522)  (cytoplasm)

30. malate/oxaloacetate shuttle
   (S)-malate (s_0069) + oxaloacetate (s_1271) <=> (S)-malate (s_0066) + oxaloacetate (s_1274)  (cytoplasm)

Genes: PXA2, PXA1, FAT1

Subsystem: Transport [c, p]